starch biosynthesis in an organism or community that the file does not name
Subsystem of output_orthofinder_from_ec042 (PaulineGHG/aucomana), a genome-scale metabolic model of an organism or community that the file does not name. It holds 6 reactions and 5 genes.

1. glucose-1-phosphate adenylyltransferase
   H+ + ATP + α-D-glucopyranose 1-phosphate => ADP-α-D-glucose + diphosphate  (cytosol)
   Genes: c4217

2. glycogen synthase
   ADP-α-D-glucose + a (1→4)-α-D-glucan <=> ADP + a (1→4)-α-D-glucan  (cytosol)
   Genes: c4216

3. 1,4-alpha-glucan branching enzyme
   a (1→4)-α-D-glucan => a (1,6)-α-D-glucosyl-(1,4)-α-glucan  (cytosol)
   Genes: c4219

4. phosphoglucomutase
   α-D-glucopyranose 1-phosphate <=> D-glucopyranose 6-phosphate  (cytosol)
   Genes: c0775

5. glucose-6-phosphate isomerase
   D-glucopyranose 6-phosphate <=> β-D-fructofuranose 6-phosphate  (cytosol)
   Genes: c4991

6. 1,4-alpha-glucan branching enzyme
   α-amylose => amylopectin  (cytosol)
   Genes: c4219